One subsystem of META-1 (Salb-GEM), a genome-scale metabolic model of Streptomyces albus J1074: 7 reactions and 8 genes.

reaction | equation | compartment | EC | gene rule | PMID
cob(I)alamin-dependent methionine synthase | 5-METHYL-THF-GLU-N + L-homocysteine -> L-methionine + H4PteGlun | system | 2.1.1.13 | AGI91487.1 | -
serine hydroxymethyltransferase;5,10-methylenetetrahydrofolate:glycine hydroxymethyltransferase | L-serine + H4PteGlun <-> glycine + (-)CH2H4folate + H2O | system | 2.1.2.1 | AGI87750.1 | -
gcv system;glycine decarboxylase;glycine cleavage complex | glycine + NAD+ + H4PteGlun <-> ammonium + CO2 + (-)CH2H4folate + NADH | system | - | AGI87748.1 or AGI91772.1 | -
5,10-methylenetetrahydrofolate reductase;methylene tetrahydrofolate reductase | (-)CH2H4folate + NADH + H+ -> 5-METHYL-THF-GLU-N + NAD+ | system | 1.5.1.20 | AGI91097.1 | -
NADP-dependent methylene tetrahydrofolate dehydrogenase;NADP+-dependent methylenetetrahydrofolate dehydrogenase;NADP-dependent methylenetetrahydrofolate dehydrogenase;5,10-methylenetetrahydrofolate:NADP+ oxidoreductase | (-)CH2H4folate + NADP+ <-> 5-10-METHENYL-THF-GLU-N + NADPH | system | 1.5.1.5 | AGI90207.1 or AGI91573.1 | -
methenyl tetrahydrofolate cyclohydrolase;methenyltetrahydrofolate cyclohydrolase;5,10-methenyltetrahydrofolate 5-hydrolase (decyclizing);5,10-methenyl-tetrahydropteroyl-[gamma-Glu] 5-hydrolase (decyclizing) | 5-10-METHENYL-THF-GLU-N + H2O <-> FORMYL-THF-GLU-N + H+ | system | 3.5.4.9 | AGI90207.1 or AGI91573.1 | -
10-formyltetrahydrofolate hydrolase;formyltetrahydrofolate deformylase | FORMYL-THF-GLU-N + H2O -> formate + H+ + H4PteGlun | system | 3.5.1.10 | AGI88624.1 | -

Subsystem: folate transformations I